unknown_taxon_SEED_model (freiburgermsu/CommScores): Arginine and proline metabolism
Organism: an organism or community that the file does not name
40 reactions and 163 genes.
The model file names no subsystems; reactions are grouped by the subsystem or pathway that their identifiers have in BiGG, VMH, KEGG or MetaCyc, so a group may be only a fragment of its pathway.

- trans-4-Hydroxy-L-proline ⇌ cis-4-Hydroxy-D-proline in the cytosol. trans-4-Hydroxy-L-proline 2-epimerase (EC 5.1.1.8), encoded by PP_S15_assembly.RAST.CDS.2275 or PP_S15_assembly.RAST.CDS.2275_mRNA.
- NH3 + 2,5-Dioxopentanoate → H2O + H+ + 1-Pyrroline-4-hydroxy-2-carboxylate in the cytosol. 1-Pyrroline-4-hydroxy-2-carboxylate aminohydrolase (decyclizing) (EC 3.5.4.22), encoded by PP_S15_assembly.RAST.CDS.2274 or PP_S15_assembly.RAST.CDS.2274_mRNA.
- H2O + L-Arginine → NH3 + Citrulline in the cytosol. L-Arginine iminohydrolase (EC 3.5.3.6), encoded by PP_S15_assembly.RAST.CDS.4470 or PP_S15_assembly.RAST.CDS.4470_mRNA.
- H2O + N-Acetyl-L-citrulline ⇌ Acetate + Citrulline in the cytosol. N-acetyl-L-citrulline amidohydrolase (EC 3.5.1.16), encoded by PP_S15_assembly.RAST.CDS.1357 or PP_S15_assembly.RAST.CDS.1357_mRNA.
- H2O + N-Acetylornithine ⇌ Acetate + Ornithine in the cytosol. N2-Acetyl-L-ornithine amidohydrolase (EC 3.5.1.14, 3.5.1.16), encoded by PP_S15_assembly.RAST.CDS.1357 or PP_S15_assembly.RAST.CDS.1357_mRNA.
- L-Glutamate + N-Acetylornithine ⇌ Ornithine + N-Acetyl-L-glutamate in the cytosol. N2-Acetyl-L-ornithine:L-glutamate N-acetyltransferase (EC 2.3.1.35), encoded by PP_S15_assembly.RAST.CDS.1859.
- Ornithine + H+ → CO2 + Putrescine in the cytosol. L ornithine carboxy lyase putrescine forming (EC 4.1.1.17), encoded by PP_S15_assembly.RAST.CDS.4323 or PP_S15_assembly.RAST.CDS.4323_mRNA.
- NADPH + H+ + Putrescine + L-Aspartate4-semialdehyde ⇌ H2O + NADP + (2S)-2-amino-5-[(3-aminopropyl)amino]pentanoate in the cytosol. carboxyspermidine NADP plus oxidoreductase (EC 1.5.1.-, 1.5.1.43), encoded by PP_S15_assembly.RAST.CDS.3330 or PP_S15_assembly.RAST.CDS.3330_mRNA.
- H+ + (2S)-2-amino-5-[(3-aminopropyl)amino]pentanoate → CO2 + Spermidine in the cytosol. carboxyspermidine carboxy-lyase (spermidine-forming) (EC 4.1.1.-, 4.1.1.96), encoded by PP_S15_assembly.RAST.CDS.3331 or PP_S15_assembly.RAST.CDS.3331_mRNA.
- Ornithine → NH3 + L-Proline in the cytosol. L ornithine ammonia lyase cyclizing L proline forming (EC 4.3.1.12), encoded by PP_S15_assembly.RAST.CDS.2654 or PP_S15_assembly.RAST.CDS.2654_mRNA or PP_S15_assembly.RAST.CDS.3198 or PP_S15_assembly.RAST.CDS.3198_mRNA or PP_S15_assembly.RAST.CDS.948 or PP_S15_assembly.RAST.CDS.948_mRNA.
- FAD + L-Proline ⇌ FADH2 + 1-Pyrroline-5-carboxylate in the cytosol. Proline dehydrogenase (EC 1.5.99.8), encoded by PP_S15_assembly.RAST.CDS.3843.
- NADP + L-Proline ⇌ NADPH + 2 H+ + 1-Pyrroline-5-carboxylate in the cytosol. L-Proline:NADP+ 5-oxidoreductase (EC 1.5.1.2), encoded by PP_S15_assembly.RAST.CDS.1262 or PP_S15_assembly.RAST.CDS.1262_mRNA.
- NAD + L-Proline ⇌ NADH + 2 H+ + 1-Pyrroline-5-carboxylate in the cytosol. L-Proline:NAD+ 5-oxidoreductase (EC 1.5.1.2), encoded by PP_S15_assembly.RAST.CDS.1262 or PP_S15_assembly.RAST.CDS.1262_mRNA.
- Ornithine + Carbamoylphosphate → Phosphate + H+ + Citrulline in the cytosol. Carbamoyl-phosphate:L-ornithine carbamoyltransferase (EC 2.1.3.3), encoded by PP_S15_assembly.RAST.CDS.4469 or PP_S15_assembly.RAST.CDS.4469_mRNA or PP_S15_assembly.RAST.CDS.5410 or PP_S15_assembly.RAST.CDS.5410_mRNA.
- ATP + N-Acetyl-L-glutamate ⇌ ADP + n-acetylglutamyl-phosphate in the cytosol. ATP:N-acetyl-L-glutamate 5-phosphotransferase (EC 2.7.2.8), encoded by PP_S15_assembly.RAST.CDS.1459 or PP_S15_assembly.RAST.CDS.1459_mRNA.
- NADPH + H+ + n-acetylglutamyl-phosphate → NADP + Phosphate + 2-Acetamido-5-oxopentanoate in the cytosol. N acetyl L glutamate 5 semialdehyde NADP plus 5 oxidoreductase phosphrylating (EC 1.2.1.38), encoded by PP_S15_assembly.RAST.CDS.3504 or PP_S15_assembly.RAST.CDS.3504_mRNA or PP_S15_assembly.RAST.CDS.4701 or PP_S15_assembly.RAST.CDS.4701_mRNA.
- 2-Oxoglutarate + N-Acetylornithine ⇌ L-Glutamate + 2-Acetamido-5-oxopentanoate in the cytosol. N2-Acetyl-L-ornithine:2-oxoglutarate aminotransferase (EC 2.6.1.11), encoded by PP_S15_assembly.RAST.CDS.3563 or PP_S15_assembly.RAST.CDS.3563_mRNA.
- 2-Oxoglutarate + N2-Succinyl-L-ornithine ⇌ L-Glutamate + N-Succinyl-L-glutamate 5-semialdehyde in the cytosol. N2-succinyl-L-ornithine:2-oxoglutarate 5-aminotransferase (EC 2.6.1.13, 2.6.1.81), encoded by PP_S15_assembly.RAST.CDS.2414 or PP_S15_assembly.RAST.CDS.2414_mRNA.
- ATP + L-Glutamate → ADP + L-Glutamyl 5-phosphate in the cytosol. ATP:L-glutamate 5-phosphotransferase (EC 2.7.2.11), encoded by PP_S15_assembly.RAST.CDS.4612.
- NADPH + H+ + L-Glutamyl 5-phosphate → NADP + Phosphate + L-Glutamate5-semialdehyde in the cytosol. L glutamate 5 semialdehyde NADP plus 5 oxidoreductase phosphorylating (EC 1.2.1.41), encoded by PP_S15_assembly.RAST.CDS.3985 or PP_S15_assembly.RAST.CDS.3985_mRNA.
- H2O + NAD + L-Glutamate5-semialdehyde → NADH + L-Glutamate + 2 H+ in the cytosol. L-Glutamate 5-semialdehyde:NAD+ oxidoreductase (EC 1.2.1.88, 1.5.1.12), encoded by PP_S15_assembly.RAST.CDS.3843.
- Acetyl-CoA + L-Glutamate → CoA + H+ + N-Acetyl-L-glutamate in the cytosol. Acetyl-CoA:L-glutamate N-acetyltransferase (EC 2.3.1.1), encoded by (PP_S15_assembly.RAST.CDS.1356 or PP_S15_assembly.RAST.CDS.1356_mRNA or PP_S15_assembly.RAST.CDS.1859) or (PP_S15_assembly.RAST.CDS.1517 or PP_S15_assembly.RAST.CDS.1517_mRNA or PP_S15_assembly.RAST.CDS.2213 or PP_S15_assembly.RAST.CDS.2213_mRNA or PP_S15_assembly.RAST.CDS.2321 or PP_S15_assembly.RAST.CDS.2321_mRNA or PP_S15_assembly.RAST.CDS.2683 or PP_S15_assembly.RAST.CDS.2683_mRNA or PP_S15_assembly.RAST.CDS.2730 or PP_S15_assembly.RAST.CDS.2730_mRNA or PP_S15_assembly.RAST.CDS.2736 or PP_S15_assembly.RAST.CDS.2736_mRNA or PP_S15_assembly.RAST.CDS.2887 or PP_S15_assembly.RAST.CDS.2887_mRNA or PP_S15_assembly.RAST.CDS.3031 or PP_S15_assembly.RAST.CDS.3031_mRNA or PP_S15_assembly.RAST.CDS.3038 or PP_S15_assembly.RAST.CDS.3038_mRNA or PP_S15_assembly.RAST.CDS.4188 or PP_S15_assembly.RAST.CDS.4188_mRNA or PP_S15_assembly.RAST.CDS.4274 or PP_S15_assembly.RAST.CDS.4274_mRNA or PP_S15_assembly.RAST.CDS.4286 or PP_S15_assembly.RAST.CDS.4286_mRNA or PP_S15_assembly.RAST.CDS.432 or PP_S15_assembly.RAST.CDS.432_mRNA or PP_S15_assembly.RAST.CDS.469 or PP_S15_assembly.RAST.CDS.469_mRNA or PP_S15_assembly.RAST.CDS.4702 or PP_S15_assembly.RAST.CDS.4702_mRNA or PP_S15_assembly.RAST.CDS.4967 or PP_S15_assembly.RAST.CDS.4967_mRNA or PP_S15_assembly.RAST.CDS.5170 or PP_S15_assembly.RAST.CDS.5170_mRNA or PP_S15_assembly.RAST.CDS.551 or PP_S15_assembly.RAST.CDS.551_mRNA or PP_S15_assembly.RAST.CDS.924 or PP_S15_assembly.RAST.CDS.924_mRNA).
- H2O + N-Succinyl-L-glutamate ⇌ L-Glutamate + Succinate in the cytosol. N-succinyl-L-glutamate amidohydrolase (EC 3.5.1.96), encoded by PP_S15_assembly.RAST.CDS.2420 or PP_S15_assembly.RAST.CDS.2420_mRNA.
- H2O + gamma-Glutamyl-GABA ⇌ L-Glutamate + GABA in the cytosol. 4-(Glutamylamino)butanoate amidohydrolase (EC 3.5.1.94), encoded by PP_S15_assembly.RAST.CDS.1469 or PP_S15_assembly.RAST.CDS.1469_mRNA or PP_S15_assembly.RAST.CDS.4072 or PP_S15_assembly.RAST.CDS.4072_mRNA.
- H2O + 4-Guanidinobutanoate ⇌ Urea + GABA in the cytosol. 4-Guanidinobutanoate amidinohydrolase (EC 3.5.3.7), encoded by PP_S15_assembly.RAST.CDS.2362 or PP_S15_assembly.RAST.CDS.2362_mRNA.
- L-Glutamate5-semialdehyde → H2O + H+ + 1-Pyrroline-5-carboxylate in the cytosol. L-glutamate 5-semialdehyde dehydratase (spontaneous), encoded by unknown gene.
- H2O + NAD + N-Succinyl-L-glutamate 5-semialdehyde → NADH + 2 H+ + N-Succinyl-L-glutamate in the cytosol. N-succinyl-L-glutamate 5-semialdehyde:NAD+ oxidoreductase (EC 1.2.1.-, 1.2.1.71), encoded by PP_S15_assembly.RAST.CDS.2417 or PP_S15_assembly.RAST.CDS.2417_mRNA.
- H2O + 4-Guanidinobutanamide → NH3 + 4-Guanidinobutanoate in the cytosol. 4-Guanidinobutanamide amidohydrolase (EC 3.5.1.4), encoded by PP_S15_assembly.RAST.CDS.2178 or PP_S15_assembly.RAST.CDS.2178_mRNA or PP_S15_assembly.RAST.CDS.3555 or PP_S15_assembly.RAST.CDS.4318 or PP_S15_assembly.RAST.CDS.4318_mRNA or PP_S15_assembly.RAST.CDS.556 or PP_S15_assembly.RAST.CDS.556_mRNA.
- L-Arginine + H+ → CO2 + Agmatine in the cytosol. L arginine carboxy lyase agmatine forming (EC 4.1.1.19), encoded by PP_S15_assembly.RAST.CDS.4994 or PP_S15_assembly.RAST.CDS.4994_mRNA.
- H2O + Agmatine → Urea + Putrescine in the cytosol. Agmatine amidinohydrolase (EC 3.5.3.11), encoded by PP_S15_assembly.RAST.CDS.4055 or PP_S15_assembly.RAST.CDS.4055_mRNA.
- H2O + Agmatine → NH3 + N-Carbamoylputrescine in the cytosol. Agmatine iminohydrolase (EC 3.5.3.12), encoded by PP_S15_assembly.RAST.CDS.3686 or PP_S15_assembly.RAST.CDS.3686_mRNA.
- L-Arginine + Succinyl-CoA → CoA + H+ + N2-Succinyl-L-arginine in the cytosol. succinyl-CoA:L-arginine N2-succinyltransferase (EC 2.3.1.109), encoded by (PP_S15_assembly.RAST.CDS.2416 or PP_S15_assembly.RAST.CDS.2416_mRNA) and (PP_S15_assembly.RAST.CDS.2415 or PP_S15_assembly.RAST.CDS.2415_mRNA).
- 2 H2O + 2 H+ + N2-Succinyl-L-arginine → CO2 + 2 NH3 + N2-Succinyl-L-ornithine in the cytosol. N2-succinyl-L-arginine iminohydrolase (decarboxylating) (EC 2.6.1.69, 3.5.3.23), encoded by PP_S15_assembly.RAST.CDS.2418 or PP_S15_assembly.RAST.CDS.2418_mRNA.
- H2O + O2 + gamma-L-Glutamylputrescine → NH3 + H2O2 + gamma-glutamyl-gamma-butyraldehyde in the cytosol. rxn05124 (EC 1.4.3.-, 1.4.3.M3), encoded by PP_S15_assembly.RAST.CDS.2999 or PP_S15_assembly.RAST.CDS.2999_mRNA.
- H2O + NADP + 4-Aminobutanal → NADPH + 2 H+ + GABA in the cytosol. 4-Aminobutyraldehyde:NAD+ oxidoreductase (EC 1.2.1.3), encoded by PP_S15_assembly.RAST.CDS.1285 or PP_S15_assembly.RAST.CDS.1449 or PP_S15_assembly.RAST.CDS.1449_mRNA or PP_S15_assembly.RAST.CDS.2766 or PP_S15_assembly.RAST.CDS.2766_mRNA or PP_S15_assembly.RAST.CDS.277 or PP_S15_assembly.RAST.CDS.277_mRNA or PP_S15_assembly.RAST.CDS.2881 or PP_S15_assembly.RAST.CDS.2881_mRNA or PP_S15_assembly.RAST.CDS.3264 or PP_S15_assembly.RAST.CDS.3264_mRNA or PP_S15_assembly.RAST.CDS.354 or PP_S15_assembly.RAST.CDS.354_mRNA or PP_S15_assembly.RAST.CDS.4717 or PP_S15_assembly.RAST.CDS.4717_mRNA or PP_S15_assembly.RAST.CDS.4760 or PP_S15_assembly.RAST.CDS.4760_mRNA or PP_S15_assembly.RAST.CDS.4972 or PP_S15_assembly.RAST.CDS.4972_mRNA or PP_S15_assembly.RAST.CDS.504 or PP_S15_assembly.RAST.CDS.504_mRNA or PP_S15_assembly.RAST.CDS.628 or PP_S15_assembly.RAST.CDS.628_mRNA.
- H2O + NAD + 4-Aminobutanal → NADH + 2 H+ + GABA in the cytosol. 4-aminobutanal:NAD+ 1-oxidoreductase (EC 1.2.1.-, 1.2.1.19, 1.2.1.3), encoded by (PP_S15_assembly.RAST.CDS.1285 or PP_S15_assembly.RAST.CDS.1449 or PP_S15_assembly.RAST.CDS.1449_mRNA or PP_S15_assembly.RAST.CDS.2766 or PP_S15_assembly.RAST.CDS.2766_mRNA or PP_S15_assembly.RAST.CDS.277 or PP_S15_assembly.RAST.CDS.277_mRNA or PP_S15_assembly.RAST.CDS.2881 or PP_S15_assembly.RAST.CDS.2881_mRNA or PP_S15_assembly.RAST.CDS.3264 or PP_S15_assembly.RAST.CDS.3264_mRNA or PP_S15_assembly.RAST.CDS.354 or PP_S15_assembly.RAST.CDS.354_mRNA or PP_S15_assembly.RAST.CDS.4717 or PP_S15_assembly.RAST.CDS.4717_mRNA or PP_S15_assembly.RAST.CDS.4760 or PP_S15_assembly.RAST.CDS.4760_mRNA or PP_S15_assembly.RAST.CDS.4972 or PP_S15_assembly.RAST.CDS.4972_mRNA or PP_S15_assembly.RAST.CDS.504 or PP_S15_assembly.RAST.CDS.504_mRNA or PP_S15_assembly.RAST.CDS.628 or PP_S15_assembly.RAST.CDS.628_mRNA) or (PP_S15_assembly.RAST.CDS.2002 or PP_S15_assembly.RAST.CDS.2002_mRNA).
- H2O + 3 H+ + Allophanate → 2 CO2 + 2 NH3 in the cytosol. Urea-1-carboxylate amidohydrolase (EC 3.5.1.54), encoded by (PP_S15_assembly.RAST.CDS.2303 or PP_S15_assembly.RAST.CDS.2303_mRNA or PP_S15_assembly.RAST.CDS.273 or PP_S15_assembly.RAST.CDS.273_mRNA or PP_S15_assembly.RAST.CDS.2821 or PP_S15_assembly.RAST.CDS.2821_mRNA or PP_S15_assembly.RAST.CDS.3319 or PP_S15_assembly.RAST.CDS.3319_mRNA) and (PP_S15_assembly.RAST.CDS.2304 or PP_S15_assembly.RAST.CDS.2304_mRNA or PP_S15_assembly.RAST.CDS.272 or PP_S15_assembly.RAST.CDS.272_mRNA or PP_S15_assembly.RAST.CDS.2820 or PP_S15_assembly.RAST.CDS.2820_mRNA or PP_S15_assembly.RAST.CDS.3320 or PP_S15_assembly.RAST.CDS.3320_mRNA).
- Phosphocreatine → Phosphate + Creatinine in the cytosol. rxn05129, encoded by unknown gene.
- H2O + H+ + Creatinine ⇌ NH3 + N-Methylhydantoin in the cytosol. Creatinine iminohydrolase (EC 3.5.4.1, 3.5.4.21), encoded by PP_S15_assembly.RAST.CDS.2653 or PP_S15_assembly.RAST.CDS.2653_mRNA.
- 2 H2O + ATP + N-Methylhydantoin → ADP + Phosphate + 2 H+ + N-Carbamoylsarcosine in the cytosol. N-Methylimidazolidine-2,4-dione amidohydrolase (ATP-hydrolysing) (EC 3.5.2.14), encoded by (PP_S15_assembly.RAST.CDS.229 or PP_S15_assembly.RAST.CDS.229_mRNA or PP_S15_assembly.RAST.CDS.3218 or PP_S15_assembly.RAST.CDS.3218_mRNA) or (PP_S15_assembly.RAST.CDS.230 or PP_S15_assembly.RAST.CDS.230_mRNA or PP_S15_assembly.RAST.CDS.3217 or PP_S15_assembly.RAST.CDS.3217_mRNA).

Genes: PP_S15_assembly.RAST.CDS.2275, PP_S15_assembly.RAST.CDS.2275_mRNA, PP_S15_assembly.RAST.CDS.2414, PP_S15_assembly.RAST.CDS.2414_mRNA, PP_S15_assembly.RAST.CDS.4612, PP_S15_assembly.RAST.CDS.1356, PP_S15_assembly.RAST.CDS.1356_mRNA, PP_S15_assembly.RAST.CDS.1859, PP_S15_assembly.RAST.CDS.1517, PP_S15_assembly.RAST.CDS.1517_mRNA, PP_S15_assembly.RAST.CDS.2213, PP_S15_assembly.RAST.CDS.2213_mRNA, PP_S15_assembly.RAST.CDS.2321, PP_S15_assembly.RAST.CDS.2321_mRNA, PP_S15_assembly.RAST.CDS.2683, PP_S15_assembly.RAST.CDS.2683_mRNA, PP_S15_assembly.RAST.CDS.2730, PP_S15_assembly.RAST.CDS.2730_mRNA, PP_S15_assembly.RAST.CDS.2736, PP_S15_assembly.RAST.CDS.2736_mRNA, PP_S15_assembly.RAST.CDS.2887, PP_S15_assembly.RAST.CDS.2887_mRNA, PP_S15_assembly.RAST.CDS.3031, PP_S15_assembly.RAST.CDS.3031_mRNA, PP_S15_assembly.RAST.CDS.3038, PP_S15_assembly.RAST.CDS.3038_mRNA, PP_S15_assembly.RAST.CDS.4188, PP_S15_assembly.RAST.CDS.4188_mRNA, PP_S15_assembly.RAST.CDS.4274, PP_S15_assembly.RAST.CDS.4274_mRNA, PP_S15_assembly.RAST.CDS.4286, PP_S15_assembly.RAST.CDS.4286_mRNA, PP_S15_assembly.RAST.CDS.432, PP_S15_assembly.RAST.CDS.432_mRNA, PP_S15_assembly.RAST.CDS.469, PP_S15_assembly.RAST.CDS.469_mRNA, PP_S15_assembly.RAST.CDS.4702, PP_S15_assembly.RAST.CDS.4702_mRNA, PP_S15_assembly.RAST.CDS.4967, PP_S15_assembly.RAST.CDS.4967_mRNA, PP_S15_assembly.RAST.CDS.5170, PP_S15_assembly.RAST.CDS.5170_mRNA, PP_S15_assembly.RAST.CDS.551, PP_S15_assembly.RAST.CDS.551_mRNA, PP_S15_assembly.RAST.CDS.924, PP_S15_assembly.RAST.CDS.924_mRNA, PP_S15_assembly.RAST.CDS.2653, PP_S15_assembly.RAST.CDS.2653_mRNA, PP_S15_assembly.RAST.CDS.4323, PP_S15_assembly.RAST.CDS.4323_mRNA, PP_S15_assembly.RAST.CDS.2274, PP_S15_assembly.RAST.CDS.2274_mRNA, PP_S15_assembly.RAST.CDS.229, PP_S15_assembly.RAST.CDS.229_mRNA, PP_S15_assembly.RAST.CDS.3218, PP_S15_assembly.RAST.CDS.3218_mRNA, PP_S15_assembly.RAST.CDS.230, PP_S15_assembly.RAST.CDS.230_mRNA, PP_S15_assembly.RAST.CDS.3217, PP_S15_assembly.RAST.CDS.3217_mRNA, PP_S15_assembly.RAST.CDS.4470, PP_S15_assembly.RAST.CDS.4470_mRNA, PP_S15_assembly.RAST.CDS.2654, PP_S15_assembly.RAST.CDS.2654_mRNA, PP_S15_assembly.RAST.CDS.3198, PP_S15_assembly.RAST.CDS.3198_mRNA, PP_S15_assembly.RAST.CDS.948, PP_S15_assembly.RAST.CDS.948_mRNA, PP_S15_assembly.RAST.CDS.3843, PP_S15_assembly.RAST.CDS.3563, PP_S15_assembly.RAST.CDS.3563_mRNA, PP_S15_assembly.RAST.CDS.2178, PP_S15_assembly.RAST.CDS.2178_mRNA, PP_S15_assembly.RAST.CDS.3555, PP_S15_assembly.RAST.CDS.4318, PP_S15_assembly.RAST.CDS.4318_mRNA, PP_S15_assembly.RAST.CDS.556, PP_S15_assembly.RAST.CDS.556_mRNA, PP_S15_assembly.RAST.CDS.4994, PP_S15_assembly.RAST.CDS.4994_mRNA, PP_S15_assembly.RAST.CDS.2362, PP_S15_assembly.RAST.CDS.2362_mRNA, PP_S15_assembly.RAST.CDS.2416, PP_S15_assembly.RAST.CDS.2416_mRNA, PP_S15_assembly.RAST.CDS.2415, PP_S15_assembly.RAST.CDS.2415_mRNA, PP_S15_assembly.RAST.CDS.1459, PP_S15_assembly.RAST.CDS.1459_mRNA, PP_S15_assembly.RAST.CDS.1262, PP_S15_assembly.RAST.CDS.1262_mRNA, PP_S15_assembly.RAST.CDS.2999, PP_S15_assembly.RAST.CDS.2999_mRNA, PP_S15_assembly.RAST.CDS.2417, PP_S15_assembly.RAST.CDS.2417_mRNA, PP_S15_assembly.RAST.CDS.1357, PP_S15_assembly.RAST.CDS.1357_mRNA, PP_S15_assembly.RAST.CDS.4055, PP_S15_assembly.RAST.CDS.4055_mRNA, PP_S15_assembly.RAST.CDS.2420, PP_S15_assembly.RAST.CDS.2420_mRNA, PP_S15_assembly.RAST.CDS.1285, PP_S15_assembly.RAST.CDS.1449, PP_S15_assembly.RAST.CDS.1449_mRNA, PP_S15_assembly.RAST.CDS.2766, PP_S15_assembly.RAST.CDS.2766_mRNA, PP_S15_assembly.RAST.CDS.277, PP_S15_assembly.RAST.CDS.277_mRNA, PP_S15_assembly.RAST.CDS.2881, PP_S15_assembly.RAST.CDS.2881_mRNA, PP_S15_assembly.RAST.CDS.3264, PP_S15_assembly.RAST.CDS.3264_mRNA, PP_S15_assembly.RAST.CDS.354, PP_S15_assembly.RAST.CDS.354_mRNA, PP_S15_assembly.RAST.CDS.4717, PP_S15_assembly.RAST.CDS.4717_mRNA, PP_S15_assembly.RAST.CDS.4760, PP_S15_assembly.RAST.CDS.4760_mRNA, PP_S15_assembly.RAST.CDS.4972, PP_S15_assembly.RAST.CDS.4972_mRNA, PP_S15_assembly.RAST.CDS.504, PP_S15_assembly.RAST.CDS.504_mRNA, PP_S15_assembly.RAST.CDS.628, PP_S15_assembly.RAST.CDS.628_mRNA, PP_S15_assembly.RAST.CDS.2002, PP_S15_assembly.RAST.CDS.2002_mRNA, PP_S15_assembly.RAST.CDS.2418, PP_S15_assembly.RAST.CDS.2418_mRNA, PP_S15_assembly.RAST.CDS.3985, PP_S15_assembly.RAST.CDS.3985_mRNA, PP_S15_assembly.RAST.CDS.1469, PP_S15_assembly.RAST.CDS.1469_mRNA, PP_S15_assembly.RAST.CDS.4072, PP_S15_assembly.RAST.CDS.4072_mRNA, PP_S15_assembly.RAST.CDS.3504, PP_S15_assembly.RAST.CDS.3504_mRNA, PP_S15_assembly.RAST.CDS.4701, PP_S15_assembly.RAST.CDS.4701_mRNA, PP_S15_assembly.RAST.CDS.2303, PP_S15_assembly.RAST.CDS.2303_mRNA, PP_S15_assembly.RAST.CDS.273, PP_S15_assembly.RAST.CDS.273_mRNA, PP_S15_assembly.RAST.CDS.2821, PP_S15_assembly.RAST.CDS.2821_mRNA, PP_S15_assembly.RAST.CDS.3319, PP_S15_assembly.RAST.CDS.3319_mRNA, PP_S15_assembly.RAST.CDS.2304, PP_S15_assembly.RAST.CDS.2304_mRNA, PP_S15_assembly.RAST.CDS.272, PP_S15_assembly.RAST.CDS.272_mRNA, PP_S15_assembly.RAST.CDS.2820, PP_S15_assembly.RAST.CDS.2820_mRNA, PP_S15_assembly.RAST.CDS.3320, PP_S15_assembly.RAST.CDS.3320_mRNA, PP_S15_assembly.RAST.CDS.3686, PP_S15_assembly.RAST.CDS.3686_mRNA, PP_S15_assembly.RAST.CDS.4469, PP_S15_assembly.RAST.CDS.4469_mRNA, PP_S15_assembly.RAST.CDS.5410, PP_S15_assembly.RAST.CDS.5410_mRNA, PP_S15_assembly.RAST.CDS.3331, PP_S15_assembly.RAST.CDS.3331_mRNA, PP_S15_assembly.RAST.CDS.3330, PP_S15_assembly.RAST.CDS.3330_mRNA